Amino sugar and nucleotide sugar metabolism - Helicobacter pylori Sat464
KEGG pathway hpt00520
Organism: Helicobacter pylori Sat464 (Prokaryotes > Bacteria > Campylobacterota > Helicobacter)
Genes are placed on KEGG's reference pathway by orthology. The organism may not use every step.
Class: Metabolism > Glycan biosynthesis and metabolism

## UDP-MurNAc biosynthesis, Fru-6P => UDP-MurNAc (module M00995, complete in this genome)
Step 1: D-Fructose 6-phosphate => D-Glucosamine 6-phosphate. L-Glutamine + D-Fructose 6-phosphate <=> L-Glutamate + D-Glucosamine 6-phosphate (R00768, EC 2.6.1.16). Catalysed by glutamine---fructose-6-phosphate transaminase (isomerizing): HPSAT_07365.
Step 2: D-Glucosamine 6-phosphate <=> alpha-D-Glucosamine 1-phosphate. alpha-D-Glucosamine 1-phosphate <=> D-Glucosamine 6-phosphate (R02060, EC 5.4.2.10). Catalysed by phosphoglucosamine mutase: glmM (HPSAT_00340).
Step 3: alpha-D-Glucosamine 1-phosphate => N-Acetyl-alpha-D-glucosamine 1-phosphate. Acetyl-CoA + alpha-D-Glucosamine 1-phosphate <=> CoA + N-Acetyl-alpha-D-glucosamine 1-phosphate (R05332, EC 2.3.1.157). Catalysed by bifunctional UDP-N-acetylglucosamine pyrophosphorylase / glucosamine-1-phosphate N-acetyltransferase: glmU (HPSAT_03385).
Step 4: N-Acetyl-alpha-D-glucosamine 1-phosphate => UDP-N-acetyl-alpha-D-glucosamine. UTP + N-Acetyl-alpha-D-glucosamine 1-phosphate <=> Diphosphate + UDP-N-acetyl-alpha-D-glucosamine (R00416, EC 2.7.7.23). Catalysed by bifunctional UDP-N-acetylglucosamine pyrophosphorylase / glucosamine-1-phosphate N-acetyltransferase: glmU.
Step 5: UDP-N-acetyl-alpha-D-glucosamine => UDP-N-acetyl-3-(1-carboxyvinyl)-D-glucosamine. Phosphoenolpyruvate + UDP-N-acetyl-alpha-D-glucosamine <=> UDP-N-acetyl-3-(1-carboxyvinyl)-D-glucosamine + Orthophosphate (R00660, EC 2.5.1.7). Catalysed by UDP-N-acetylglucosamine 1-carboxyvinyltransferase: HPSAT_03550.
Step 6: UDP-N-acetyl-3-(1-carboxyvinyl)-D-glucosamine => UDP-N-acetylmuramate. UDP-N-acetylmuramate + NAD+ <=> UDP-N-acetyl-3-(1-carboxyvinyl)-D-glucosamine + NADH + H+ (R03191, EC 1.3.1.98). Catalysed by UDP-N-acetylmuramate dehydrogenase: murB (HPSAT_06785). Alternatively: UDP-N-acetylmuramate + NADP+ <=> UDP-N-acetyl-3-(1-carboxyvinyl)-D-glucosamine + NADPH + H+ (R03192, EC 1.3.1.98). Catalysed by UDP-N-acetylmuramate dehydrogenase: murB.

## UDP-Glc biosynthesis, Glc => UDP-Glc (module M00549, complete in this genome)
Step 1: alpha-D-Glucose => alpha-D-Glucose 6-phosphate. ATP + alpha-D-Glucose <=> ADP + alpha-D-Glucose 6-phosphate (R01786, EC 2.7.1.2). Catalysed by glucokinase: glk (HPSAT_05270).
Step 2: alpha-D-Glucose 6-phosphate <=> D-Glucose 1-phosphate. D-Glucose 1-phosphate <=> alpha-D-Glucose 6-phosphate (R00959, EC 5.4.2.2). Catalysed by phosphomannomutase / phosphoglucomutase: HPSAT_06165.
Step 3: D-Glucose 1-phosphate <=> UDP-glucose. UTP + D-Glucose 1-phosphate <=> Diphosphate + UDP-glucose (R00289, EC 2.7.7.9). Catalysed by UTP--glucose-1-phosphate uridylyltransferase: HPSAT_03560.

## GDP-Man biosynthesis, Man => GDP-Man (module M01015, partly present)
Step 1: D-Mannose => D-Mannose 6-phosphate. Reaction R01326. No gene is listed for this step.
Step 2: D-Mannose 6-phosphate <=> D-Mannose 1-phosphate (R01818, EC 5.4.2.8). Catalysed by phosphomannomutase / phosphoglucomutase: HPSAT_06165.
Step 3: D-Mannose 1-phosphate <=> GDP-mannose. GTP + D-Mannose 1-phosphate <=> Diphosphate + GDP-mannose (R00885, EC 2.7.7.13). Catalysed by mannose-1-phosphate guanylyltransferase: HPSAT_00210.

## Further reactions
  UDP-glucose <=> UDP-alpha-D-galactose (R00291, EC 5.1.3.2). Catalysed by UDP-glucose 4-epimerase: HPSAT_05225.
  alpha-D-Glucose 6-phosphate <=> beta-D-Fructose 6-phosphate (R02740, EC 5.3.1.9). Catalysed by glucose-6-phosphate isomerase: pgi (HPSAT_05620).
  alpha-D-Glucose 6-phosphate <=> D-Fructose 6-phosphate (R13199, EC 5.3.1.9). Catalysed by glucose-6-phosphate isomerase: pgi.
  GDP-L-fucose <=> GDP-4-dehydro-6-deoxy-D-mannose. GDP-L-fucose + NADP+ <=> GDP-4-dehydro-6-deoxy-D-mannose + NADPH + H+ (R05692, EC 1.1.1.271). Catalysed by GDP-L-fucose synthase: HPSAT_00220.

## Other genes on the map
  HPSAT_02530: hypothetical protein [K08068; EC 3.2.1.183]
  HPSAT_03405: putative lipopolysaccharide biosynthesis protein [K13016; EC 1.1.1.335]
  HPSAT_02560: UDP-GlcNAc C6 dehydratase [K15894; EC 4.2.1.115]
  HPSAT_05195: spore coat polysaccharide biosynthesis protein C [K15895; EC 2.6.1.92]
  HPSAT_01635: flagellar biosynthesis protein G [K15896; EC 2.3.1.202]
  HPSAT_01630: CMP-N-acetylneuraminic acid synthetase (neuA) [K15897; EC 3.6.1.57]
  HPSAT_00865: sialic acid synthase [K15898; EC 2.5.1.97]
  HPSAT_01625: CMP-N-acetylneuraminic acid synthetase [K15899; EC 2.7.7.81]
  HPSAT_02535: N-acylneuraminate cytidylyltransferase [K18431; EC 2.7.7.82]
  HPSAT_00215: GDP-D-mannose dehydratase [K01711; EC 4.2.1.47]

## Modules complete in this genome
  UDP-Glc biosynthesis, Glc => UDP-Glc (M00549)
  UDP-GlcNAc biosynthesis, prokaryotes, Fru-6P => UDP-GlcNAc (M00909)
  UDP-MurNAc biosynthesis, Fru-6P => UDP-MurNAc (M00995)
